One subsystem of bin_219 (David-Lee86/min-com-choc), a genome-scale metabolic model of an organism or community that the file does not name: 4 reactions and 1 gene.

1. Aspartate--tRNA ligase
   tRNAAsn + L-aspartate + ATP → an L-aspartyl-[tRNAAsn] + diphosphate + AMP  (cytosol)

2. RXN-20080
   ATP + an L-aspartyl-[tRNAAsn] → ADP + a 4-phosphooxy-L-aspartyl-[tRNAAsn]  (cytosol)

3. RXN-20081
   a 4-phosphooxy-L-aspartyl-[tRNAAsn] + ammonia → an L-asparaginyl-[tRNAAsn] + phosphate  (cytosol)

4. L-Glutamine amidohydrolase
   L-glutamine + H2O → L-glutamate + ammonia + H+  (cytosol)
   Genes: bin_219_contig46_7675_8631_-

Subsystem: L-asparagine biosynthesis III (tRNA-dependent)